One subsystem of Marvinbryantia_formatexigens_I_52_DSM_14469 (opencobra/cobratoolbox), a genome-scale metabolic model of Marvinbryantia formatexigens: 129 reactions and 115 genes.

1. DM atp(c)
   H2O + ATP → H+ + phosphate + ADP  (cytosol)

2. DNA replication
   → DNA replication  (cytosol)
   Genes: 478749.5.peg.117 or (478749.5.peg.1229 and 478749.5.peg.1230) or (478749.5.peg.1571 and 478749.5.peg.352 and 478749.5.peg.3887) or 478749.5.peg.1812 or (478749.5.peg.2106 and 478749.5.peg.2557 and 478749.5.peg.3886) or (478749.5.peg.2212 and 478749.5.peg.4044 and 478749.5.peg.4074 and 478749.5.peg.4086 and 478749.5.peg.4122 and 478749.5.peg.4189 and 478749.5.peg.4224 and 478749.5.peg.4225 and 478749.5.peg.611) or (478749.5.peg.2231 and 478749.5.peg.3458 and 478749.5.peg.4057) or 478749.5.peg.2460 or (478749.5.peg.358 and 478749.5.peg.3666 and 478749.5.peg.3668 and 478749.5.peg.3671 and 478749.5.peg.3672) or 478749.5.peg.773

3. Protein biosynthesis
   → Protein biosynthesis  (cytosol)
   Genes: 478749.5.peg.1003 and 478749.5.peg.118 and 478749.5.peg.1219 and 478749.5.peg.1224 and 478749.5.peg.1234 and 478749.5.peg.1582 and 478749.5.peg.1849 and 478749.5.peg.1855 and 478749.5.peg.1879 and 478749.5.peg.2098 and 478749.5.peg.2166 and 478749.5.peg.2167 and 478749.5.peg.225 and 478749.5.peg.2409 and 478749.5.peg.2538 and 478749.5.peg.2539 and 478749.5.peg.2560 and 478749.5.peg.2599 and 478749.5.peg.2613 and 478749.5.peg.2614 and 478749.5.peg.2615 and 478749.5.peg.2616 and 478749.5.peg.2617 and 478749.5.peg.2618 and 478749.5.peg.2619 and 478749.5.peg.2620 and 478749.5.peg.2621 and 478749.5.peg.2622 and 478749.5.peg.2623 and 478749.5.peg.2624 and 478749.5.peg.2625 and 478749.5.peg.2626 and 478749.5.peg.2627 and 478749.5.peg.2628 and 478749.5.peg.2629 and 478749.5.peg.2630 and 478749.5.peg.2631 and 478749.5.peg.2632 and 478749.5.peg.2633 and 478749.5.peg.2645 and 478749.5.peg.2699 and 478749.5.peg.2703 and 478749.5.peg.2786 and 478749.5.peg.3039 and 478749.5.peg.3048 and 478749.5.peg.314 and 478749.5.peg.318 and 478749.5.peg.3229 and 478749.5.peg.3230 and 478749.5.peg.3575 and 478749.5.peg.3576 and 478749.5.peg.3578 and 478749.5.peg.3580 and 478749.5.peg.3581 and 478749.5.peg.3582 and 478749.5.peg.3583 and 478749.5.peg.3652 and 478749.5.peg.3665 and 478749.5.peg.3949 and 478749.5.peg.3951 and 478749.5.peg.4001 and 478749.5.peg.4003 and 478749.5.peg.4037 and 478749.5.peg.4043 and 478749.5.peg.4045 and 478749.5.peg.4054 and 478749.5.peg.4132 and 478749.5.peg.4133 and 478749.5.peg.4134 and 478749.5.peg.4135 and 478749.5.peg.4206 and 478749.5.peg.4229 and 478749.5.peg.972 and 478749.5.peg.981 and 478749.5.peg.982 and 478749.5.peg.996

4. RNA transcription
   → RNA transcription  (cytosol)
   Genes: 478749.5.peg.1221 and 478749.5.peg.1231 and 478749.5.peg.1520 and 478749.5.peg.2109 and 478749.5.peg.2187 and 478749.5.peg.2551 and 478749.5.peg.2552 and 478749.5.peg.3579 and 478749.5.peg.3664 and 478749.5.peg.3889

Boundary reactions, cytosol, leaves the system: Hydroquinone.

Boundary reactions, cytosol, both ways: 4,5-dihydroxy-2,3-pentanedione; Produced biomass; 5,6-Dimethylbenzimidazole.

Boundary reactions, extracellular space, both ways: meso-2,6-Diaminoheptanedioate; chenodeoxycholate; acetate; acetaldehyde; Adenosylcobalamin; D-alanine; L-alanine; L-alanyl-L-aspartate; L-alanyl-L-glutamine; L-alanyl-L-glutamate; L-alanylglycine; L-alanyl-L-histidine; L-alanyl-L-leucine; L-alanyl-L-threonine; L-arabinose; Arabinotriose; Arbutin; L-argininium(1+); L-asparagine; L-aspartate(1-); Biotin; calcium(2+); Cob(I)alamin; Cob(II)alamin; Cadmium; L-cysteinylglycine; Cholate; Chloride; carbon dioxide; Co2+; chromate; Cu2+; L-cysteine; Dextrin; glycochenodeoxycholate; 2-deoxy-D-ribose; etha; ethanol; Fe2+; Fe3+; Ferrichrome; Formate; D-Fructose; Fumarate; D-Galactose; glycocholate; D-glucose; L-glutamine; L-glutamate(1-); Glycine; Glycyl-L-asparagine; Glycyl-L-aspartate; Glycerol 3-phosphate; Gly-Cys; Glycyl-L-glutamine; Glycyl-L-glutamate; Glycylleucine; Glycyl-L-methionine; Glycylphenylalanine; Glycylproline; Glycyl-L-tyrosine; proton; Hydrogen; Water; Hg2+; L-histidine; Hypoxanthine; L-isoleucine; potassium; Kestose (2 fru, 1 glc inulin-type fructo-oligosaccharide); Kestopentaose (4 fru, 1 glc inulin-type fructo-oligosaccharide); Kestotetraose (3 fru, 1 glc inulin-type fructo-oligosaccharide); (R)-lactate; (S)-lactate; Lactose; L-leucine; L-lysinium(1+); Maltose; Maltohexaose; maltotriose; D-Mannose; mannotriose (beta-1,4); D-Methionine; L-methionine; L-methionyl-L-alanine; L-methionine-R-sulfoxide; L-Methionine Sulfoxide; magnesium; Mn2+; Nitrogen; Sodium; Nicotinate; Nicotinamide; Ammonium; O2; Lead; L-phenylalanine; hydrogenphosphate; (R)-Pantothenate; L-proline; Putrescine; Pyridoxal; D-ribose; Riboflavin; Salicin; L-serine; sulfate; Spermidine; Stachyose; Succinate; Sucrose; Taurine; taurocholate; taurochenodeoxycholate; L-threonine; Trehalose; L-tyrosine; Urea; L-valine; aldehydo-D-xylose; Zinc.

Genes: 478749.5.peg.117, 478749.5.peg.1229, 478749.5.peg.1230, 478749.5.peg.1571, 478749.5.peg.352, 478749.5.peg.3887, 478749.5.peg.1812, 478749.5.peg.2106, 478749.5.peg.2557, 478749.5.peg.3886, 478749.5.peg.2212, 478749.5.peg.4044, 478749.5.peg.4074, 478749.5.peg.4086, 478749.5.peg.4122, 478749.5.peg.4189, 478749.5.peg.4224, 478749.5.peg.4225, 478749.5.peg.611, 478749.5.peg.2231, 478749.5.peg.3458, 478749.5.peg.4057, 478749.5.peg.2460, 478749.5.peg.358, 478749.5.peg.3666, 478749.5.peg.3668, 478749.5.peg.3671, 478749.5.peg.3672, 478749.5.peg.773, 478749.5.peg.1003, 478749.5.peg.118, 478749.5.peg.1219, 478749.5.peg.1224, 478749.5.peg.1234, 478749.5.peg.1582, 478749.5.peg.1849, 478749.5.peg.1855, 478749.5.peg.1879, 478749.5.peg.2098, 478749.5.peg.2166, 478749.5.peg.2167, 478749.5.peg.225, 478749.5.peg.2409, 478749.5.peg.2538, 478749.5.peg.2539, 478749.5.peg.2560, 478749.5.peg.2599, 478749.5.peg.2613, 478749.5.peg.2614, 478749.5.peg.2615, 478749.5.peg.2616, 478749.5.peg.2617, 478749.5.peg.2618, 478749.5.peg.2619, 478749.5.peg.2620, 478749.5.peg.2621, 478749.5.peg.2622, 478749.5.peg.2623, 478749.5.peg.2624, 478749.5.peg.2625, 478749.5.peg.2626, 478749.5.peg.2627, 478749.5.peg.2628, 478749.5.peg.2629, 478749.5.peg.2630, 478749.5.peg.2631, 478749.5.peg.2632, 478749.5.peg.2633, 478749.5.peg.2645, 478749.5.peg.2699, 478749.5.peg.2703, 478749.5.peg.2786, 478749.5.peg.3039, 478749.5.peg.3048, 478749.5.peg.314, 478749.5.peg.318, 478749.5.peg.3229, 478749.5.peg.3230, 478749.5.peg.3575, 478749.5.peg.3576, 478749.5.peg.3578, 478749.5.peg.3580, 478749.5.peg.3581, 478749.5.peg.3582, 478749.5.peg.3583, 478749.5.peg.3652, 478749.5.peg.3665, 478749.5.peg.3949, 478749.5.peg.3951, 478749.5.peg.4001, 478749.5.peg.4003, 478749.5.peg.4037, 478749.5.peg.4043, 478749.5.peg.4045, 478749.5.peg.4054, 478749.5.peg.4132, 478749.5.peg.4133, 478749.5.peg.4134, 478749.5.peg.4135, 478749.5.peg.4206, 478749.5.peg.4229, 478749.5.peg.972, 478749.5.peg.981, 478749.5.peg.982, 478749.5.peg.996, 478749.5.peg.1221, 478749.5.peg.1231, 478749.5.peg.1520, 478749.5.peg.2109, 478749.5.peg.2187, 478749.5.peg.2551, 478749.5.peg.2552, 478749.5.peg.3579, 478749.5.peg.3664, 478749.5.peg.3889

Subsystem: Exchange/demand reaction